iMM904 (areias03/tmCOM): Thiamine Metabolism
Organism: Saccharomyces cerevisiae S288C
14 reactions and 6 genes.

1. thiamin phosphatase extracellular, EC 3.1.3.2
   Thiamin monophosphate + H2O => Thiamin + Phosphate  (extracellular space)
   Genes: PHO3 [YBR092C]

2. thiazole phosphate synthesis xylulose 5 phosphate yeast specific
   O Acetyl L homoserine + H + L Cysteine + D Xylulose 5 phosphate + Glycine => Pyruvate + Acetate + Ammonium + 3 H2O + CO2 + 4 Aminobutanoate + 4 Methyl 5 2 phosphoethyl thiazole  (cytosol)

3. thiamine phosphate diphosphorylase, EC 2.5.1.3
   H + 2 Methyl 4 amino 5 hydroxymethylpyrimidine diphosphate + 4 Methyl 5 2 phosphoethyl thiazole => Diphosphate + Thiamin monophosphate  (cytosol)
   Genes: THI6 [YPL214C]

4. thiamine phosphate kinase, EC 2.7.4.16
   ATP + Thiamin monophosphate <=> ADP + Thiamine diphosphate  (cytosol)

5. thiamine diphosphate kinase, EC 2.7.4.15
   ATP + Thiamine diphosphate => Thiamin triphosphate + ADP  (cytosol)
   Genes: THI80 [YOR143C]

6. thiamin phosphatase, EC 3.1.3.2
   H2O + Thiamin monophosphate => Thiamin + Phosphate  (cytosol)

7. thiamine diphosphokinase, EC 2.7.6.2
   Thiamin + ATP => AMP + H + Thiamine diphosphate  (cytosol)
   Genes: THI80 [YOR143C]

8. thiaminase, EC 3.5.99.2
   Thiamin + H2O => H + 4 Amino 5 hydroxymethyl 2 methylpyrimidine + 4 Methyl 5 2 hydroxyethyl thiazole  (cytosol)

9. hydroxymethylpyrimidine kinase ATP, EC 2.7.1.49
   ATP + 4 Amino 5 hydroxymethyl 2 methylpyrimidine => H + 4 Amino 2 methyl 5 phosphomethylpyrimidine + ADP  (cytosol)
   Genes: THI20 [YOL055C] or THI21 [YPL258C] or THI22 [YPR121W]

10. phosphomethylpyrimidine kinase, EC 2.7.4.7
   ATP + 4 Amino 2 methyl 5 phosphomethylpyrimidine => 2 Methyl 4 amino 5 hydroxymethylpyrimidine diphosphate + ADP  (cytosol)
   Genes: THI20 [YOL055C] or THI21 [YPL258C]

11. hydroxyethylthiazole kinase, EC 2.7.1.50
   ATP + 4 Methyl 5 2 hydroxyethyl thiazole => H + ADP + 4 Methyl 5 2 phosphoethyl thiazole  (cytosol)
   Genes: THI6 [YPL214C]

12. thiamin diphosphatase extracellular, EC 3.1.3.2
   2 H2O + Thiamine diphosphate => Thiamin + H + 2 Phosphate  (extracellular space)
   Genes: PHO3 [YBR092C]

13. 4 amino 5 hydroxymethyl 2 methylpyrimidine synthetase
   2 H + 5 amino 1 5 phospho D ribosyl imidazole => 4 Amino 5 hydroxymethyl 2 methylpyrimidine + Phosphate + Glycolaldehyde  (cytosol)

14. thiazole phosphate synthesis ribose 5 phosphate yeast specifc
   O Acetyl L homoserine + H + alpha D Ribose 5 phosphate + L Cysteine + Glycine => Pyruvate + Acetate + Ammonium + 3 H2O + CO2 + 4 Aminobutanoate + 4 Methyl 5 2 phosphoethyl thiazole  (cytosol)

Genes: PHO3, THI6, THI80, THI20, THI21, THI22